One subsystem of filtered-Reactions.tbl (DriesClose/Validation-PaRMMoSaHN), a genome-scale metabolic model of an organism or community that the file does not name: 4 reactions and 3 genes.

1. L-methionine methanethiol-lyase (deaminating;2-oxobutanoate-forming), EC 4.4.1.11
   H2O + L-Methionine -> NH3 + MTTL + 2-Oxobutyrate  (cytosol)
   Genes: EABAIN_00305 or EABAIN_04230 or EABAIN_10765

2. Selenomethionine methanethiol-lyase (deaminating), EC 4.4.1.1, 4.2.1.15
   H2O + Selenomethionine <-> NH3 + 2-Oxobutyrate + Methaneselenol  (cytosol)
   Genes: EABAIN_00305 or EABAIN_04230 or EABAIN_10765

3. L-methionine methanethiol-lyase, EC 4.4.1.11
   L-Methionine <-> MTTL + 2-Aminobut-2-enoate  (cytosol)
   Genes: EABAIN_00305 or EABAIN_04230 or EABAIN_10765

4. 2-Aminobut-2-enoate aminohydrolase (spontaneous), EC 4.4.1.1, 4.2.1.15
   H2O + 2-Aminobut-2-enoate -> NH3 + 2-Oxobutyrate  (cytosol)
   Genes: EABAIN_00305 or EABAIN_04230 or EABAIN_10765

Subsystem: dimethyl sulfide biosynthesis from methionine